L_lactis_NZ9000 (DriesClose/Validation-PaRMMoSaHN): FUCDEGRA-NP
Organism: an organism or community that the file does not name
6 reactions and 2 genes.

1. 1,2-Ethanediol:NAD+ oxidoreductase, EC 1.1.1.77
   NAD + 1,2-Ethanediol ⇌ H+ + NADH + Glycolaldehyde  (cytosol)
   Genes: KDHFCO_12640

2. Propane-1,2-diol:NAD+ oxidoreductase, EC 1.1.1.77
   NAD + 1,2-Propanediol ⇌ H+ + NADH + L-Lactaldehyde  (cytosol)
   Genes: KDHFCO_12640

3. (S)-Propane-1,2-diol:NAD+ oxidoreductase, EC 1.1.1.77
   NAD + (2S)-propane-1,2-diol ⇌ H+ + NADH + L-Lactaldehyde  (cytosol)
   Genes: KDHFCO_12640

4. (R)-Propane-1,2-diol:NAD+ oxidoreductase, EC 1.1.1.77
   NAD + (R)-1,2-Propanediol ⇌ H+ + NADH + D-Lactaldehyde  (cytosol)
   Genes: KDHFCO_12640

5. L-Rhamnofuranose:NAD+ 1-oxidoreductase, EC 1.1.1.173
   NAD + L-Rhamnofuranose ⇌ H+ + NADH + L-Rhamno-1,4-lactone  (cytosol)
   Genes: KDHFCO_09250

6. L-fucose:NAD+ 1-oxidoreductase, EC 1.1.1.173
   NAD + L-Fucose ⇌ H+ + NADH + L-Fucono-1,5-lactone  (cytosol)
   Genes: KDHFCO_09250